Folate biosynthesis - Streptomyces sp. Go-475
KEGG pathway stpg00790
Organism: Streptomyces sp. Go-475 (Prokaryotes > Bacteria > Actinomycetota > Streptomyces)
Genes are placed on KEGG's reference pathway by orthology. The organism may not use every step.
Only part of this genome's gene assignments is listed here.
Class: Metabolism > Metabolism of cofactors and vitamins

[Molybdenum cofactor biosynthesis, GTP => molybdenum cofactor (module M00880, partly present)]
(1) GTP => (8S)-3',8-Cyclo-7,8-dihydroguanosine 5'-triphosphate. GTP + S-Adenosyl-L-methionine + Reduced acceptor <=> (8S)-3',8-Cyclo-7,8-dihydroguanosine 5'-triphosphate + 5'-Deoxyadenosine + L-Methionine + Acceptor (R09394, EC 4.1.99.22). Catalysed by GTP 3',8-cyclase: moaA1 (C1703_07885).
(2) (8S)-3',8-Cyclo-7,8-dihydroguanosine 5'-triphosphate => Precursor Z. (8S)-3',8-Cyclo-7,8-dihydroguanosine 5'-triphosphate + H2O <=> Precursor Z + Diphosphate (R11372, EC 4.6.1.17). Catalysed by cyclic pyranopterin monophosphate synthase: moaC2 (C1703_16150).
(3) Precursor Z => Molybdopterin. Precursor Z + 2 Thiocarboxy-[sulfur-carrier protein] <=> Molybdopterin + 2 Sulfur-carrier protein (R09395, EC 2.8.1.12). Catalysed by molybdopterin synthase catalytic subunit: moaE1 (C1703_26145).
(4) Molybdopterin => Adenylated molybdopterin. Reaction R09726.
(5) Adenylated molybdopterin => Molybdoenzyme molybdenum cofactor. Reaction R09735.

[Further reactions]
- 7,8-Dihydroneopterin 3'-triphosphate => 7,8-Dihydroneopterin. 7,8-Dihydroneopterin 3'-triphosphate + 3 H2O <=> 7,8-Dihydroneopterin + 3 Orthophosphate (R04620, EC 3.1.3.1). Catalysed by alkaline phosphatase D: phoD2 (C1703_04920), pld (C1703_09640), phoD3 (C1703_10745).
- 7,8-Dihydroneopterin => 6-(Hydroxymethyl)-7,8-dihydropterin. 7,8-Dihydroneopterin <=> Glycolaldehyde + 6-(Hydroxymethyl)-7,8-dihydropterin (R03504, EC 4.1.2.25). Catalysed by 7,8-dihydroneopterin aldolase/epimerase/oxygenase: folB (C1703_22130).
- 6-(Hydroxymethyl)-7,8-dihydropterin => 6-Hydroxymethyl-7,8-dihydropterin diphosphate. ATP + 6-(Hydroxymethyl)-7,8-dihydropterin <=> AMP + 6-Hydroxymethyl-7,8-dihydropterin diphosphate (R03503, EC 2.7.6.3). Catalysed by 2-amino-4-hydroxy-6-hydroxymethyldihydropteridine diphosphokinase: folK (C1703_22125).
- 6-(Hydroxymethyl)-7,8-dihydropterin => Dihydropteroate. 6-(Hydroxymethyl)-7,8-dihydropterin + 4-Aminobenzoate <=> Dihydropteroate + H2O (R03066, EC 2.5.1.15). Catalysed by dihydropteroate synthase: folP1 (C1703_22140).
- 6-Hydroxymethyl-7,8-dihydropterin diphosphate => Dihydropteroate. 6-Hydroxymethyl-7,8-dihydropterin diphosphate + 4-Aminobenzoate <=> Diphosphate + Dihydropteroate (R03067, EC 2.5.1.15). Catalysed by dihydropteroate synthase: folP1.
- GTP => 2,5-Diamino-6-(5-phospho-D-ribosylamino)pyrimidin-4(3H)-one. GTP + 4 H2O <=> Formate + 2,5-Diamino-6-(5-phospho-D-ribosylamino)pyrimidin-4(3H)-one + 2 Orthophosphate (R00425, EC 3.5.4.25). Catalysed by GTP cyclohydrolase II: ribA (C1703_18365); 3,4-dihydroxy 2-butanone 4-phosphate synthase / GTP cyclohydrolase II: ribBA1 (C1703_05825).
- 7,8-Dihydroneopterin => 7,8-Dihydroxanthopterin. 7,8-Dihydroneopterin + Oxygen <=> 7,8-Dihydroxanthopterin + Formate + Glycolaldehyde (R11037, EC 1.13.11.81). Catalysed by 7,8-dihydroneopterin aldolase/epimerase/oxygenase: folB.
- 7,8-Dihydroneopterin <=> 7,8-Dihydromonapterin (R11073, EC 5.1.99.8). Catalysed by 7,8-dihydroneopterin aldolase/epimerase/oxygenase: folB.
- Chorismate => 4-Amino-4-deoxychorismate. Chorismate + L-Glutamine <=> 4-Amino-4-deoxychorismate + L-Glutamate (R01716, EC 2.6.1.85). Catalysed by para-aminobenzoate synthetase component II: trpG (C1703_19685); para-aminobenzoate synthetase component I: pabB (C1703_06355).
